Exchange/demand reaction in Acinetobacter baumannii AB 515 8
Subsystem of AGORA2 Acinetobacter baumannii AB 515 8, a genome-scale metabolic model of Acinetobacter baumannii AB 515 8, version 2.01. It holds 156 reactions and 106 genes.

- ATP + Water => ADP + proton + hydrogenphosphate in the cytosol. Demand for ATP, Cytosolic, no gene assigned. MetaNetX MNXR892.
- => DNA replication in the cytosol. DNA replication, encoded by B761_RS0115685 and unknown gene and B761_RS0115690 and B761_RS0120390 and B761_RS0119325 and B761_RS0110795 and B761_RS0100365 and B761_RS0100375 and (B761_RS0116300 or B761_RS0109895) and unknown genes and B761_RS0116820 and B761_RS0101670 and B761_RS0100310 and B761_RS0101510 and B761_RS0111655 and B761_RS0100305 and B761_RS0117540 and B761_RS0115675 and B761_RS0100185 and unknown gene and (B761_RS0103250 or B761_RS0103720) and unknown gene.
- => Protein biosynthesis in the cytosol. Protein biosynthesis, encoded by B761_RS0102100 and B761_RS0109005 and B761_RS0101800 and B761_RS0109020 and B761_RS0113830 and B761_RS0114940 and B761_RS0108000 and B761_RS0102125 and B761_RS0102135 and B761_RS0102160 and B761_RS0108935 and B761_RS0102150 and B761_RS0102115 and B761_RS0104410 and B761_RS0115000 and B761_RS0102095 and B761_RS0101805 and B761_RS0104105 and B761_RS0102175 and B761_RS0114980 and B761_RS0102090 and B761_RS0103040 and B761_RS0119365 and B761_RS0115005 and B761_RS0118170 and unknown gene and B761_RS0118680 and B761_RS0103050 and B761_RS0107720 and B761_RS0100285 and B761_RS0110460 and B761_RS0112875 and B761_RS0102105 and B761_RS0102210 and B761_RS0110965 and B761_RS0102200 and B761_RS0106545 and B761_RS0110785 and B761_RS0109000 and B761_RS0102170 and B761_RS0110455 and B761_RS0101795 and B761_RS0104100 and B761_RS0102225 and B761_RS0101895 and B761_RS0115695 and B761_RS0102120 and unknown gene and B761_RS0102845 and B761_RS0102140 and B761_RS0104405 and B761_RS0115625 and B761_RS0102215 and B761_RS0102205 and B761_RS0118270 and B761_RS0107985 and (B761_RS0115300 or B761_RS0119225) and B761_RS0102180 and B761_RS0111135 and B761_RS0102155 and B761_RS0101890 and B761_RS0118265 and B761_RS0114565 and B761_RS0114675 and B761_RS0114975 and B761_RS0102185 and B761_RS0104110 and B761_RS0103045 and B761_RS0108215 and B761_RS0102110 and B761_RS0102190 and B761_RS0102130 and B761_RS0115030 and B761_RS0100470 and B761_RS0102165 and B761_RS0102145 and B761_RS0115585.
- => RNA transcription in the cytosol. RNA transcription, encoded by B761_RS0115505 and B761_RS0101810 and B761_RS0111300 and unknown gene and B761_RS0102220 and B761_RS0101815 and B761_RS0115700 and B761_RS0109070 and B761_RS0107990 and unknown genes and B761_RS0117260 and B761_RS0119480.
Boundary reactions, cytosol, leaves the system: 4-Hydroxy-benzyl alcohol; 5-deoxyribose; 5-Methylthio-D-ribose; S-Adenosyl-4-methylthio-2-oxobutanoate; Sodium; Biotin; 5-Deoxyadenosine; [ThiS protein].
Boundary reactions, extracellular space, both ways: 2-Hydroxyphenylacetate; 4-Aminobutanoate; 4-hydroxyphenylacetate; 7-Aminoclonazepam; Malonate; L-cysteate(1-); Acetate; Acetoacetate; Acetaldehyde; N-acetyl-D-glucosamine; Adenine; Adenosylcobalamin; 2-Oxoglutarate; D-alanine; L-alanine; L-alanyl-L-aspartate; L-alanyl-L-glutamine; L-alanyl-L-glutamate; L-alanylglycine; L-alanyl-L-histidine; L-alanyl-L-leucine; L-alanyl-L-threonine; Allantoin; 7-Amino Nitrozepam; Arbutin; L-arginine; L-aspartate; (R)-3-hydroxybutyrate; Butyrate; butanesulfonate; calcium(2+); Cob(I)alamin; Cob(II)alamin; Cadmium; L-cysteinylglycine; Chloramphenicol; Choline; Citrate; Chloride; Carbon dioxide; Co2+; cytosine; Cu2+; Cyanate; Clonazepam; ethanesulfonate; Ethanol; Fe2+; Fe3+; Ferrichrome; D-Fructose; Fumarate; D-Galactonate; galactitol; D-Glucosamine; glycolaldehyde; D-glucose; L-glutamate; Glycine; Glycyl-L-asparagine; Glycyl-L-aspartate; glycine betaine; Gly-Cys; Glycyl-L-glutamine; Glycyl-L-glutamate; Glycylleucine; Glycyl-L-methionine; Glycylphenylalanine; Glycylproline; Glycyl-L-tyrosine; proton; Water; Hexadecanoate (n-C16:0); hexanesulfonate; Hg2+; L-histidine; Hypoxanthine; L-isoleucine; Isethionic acid; potassium; D-lactate; L-lactate; L-leucine; L-lysine; L-malate; Maltose; D-Mannose; methanol; D-Methionine; L-methionine; L-methionyl-L-alanine; L-methionine-R-sulfoxide; L-Methionine Sulfoxide; magnesium; Mn2+; D-Mannitol; 3-(n-Morpholino)Propanesulfonic Acid; Menaquinone 8; methanesulfonate; Sodium; Nicotinate; Nitrosochloramphenicol; Ammonium; Nitrite; Nitrate; Nitrazepam, Benzalin, Neozepam; O2; octadecanoate (n-C18:0); Ornithine; oxalate(2-); phenylacetate; Lead; L-phenylalanine; Protoheme; keto-phenylpyruvate; hydrogenphosphate; Pimelate; (R)-Pantothenate; Diphosphate; L-proline; Riboflavin; Salicin; D-glucitol; D-serine; L-serine; sulfate; Spermidine; Succinate; Sucrose; sulfoacetate; Taurine; Thiamin; Trehalose; L-tryptophan; thiosulfate(2-); tetradecanoate (n-C14:0); L-tyrosine; uracil; L-valine; Xanthine; Zinc.
Boundary reactions, cytosol, both ways: Produced biomass; Sulfur; Thiocarboxy-[ThiS protein].